Pathway: One carbon pool by folate - Candidatus Filomicrobium marinum W
KEGG pathway fil00670
Organism: Candidatus Filomicrobium marinum W (Prokaryotes > Bacteria > Alphaproteobacteria > Filomicrobium)
Projected from a reference pathway through KEGG orthologs, so not all of it need apply to this organism.
Class: Metabolism > Metabolism of cofactors and vitamins

C1-unit interconversion, prokaryotes (module M00140, complete in this genome)
Step 1: Tetrahydrofolate <=> 5,10-Methylenetetrahydrofolate. 5,10-Methylenetetrahydrofolate + Glycine + H2O <=> Tetrahydrofolate + L-Serine (R00945, EC 2.1.2.1). Catalysed by glycine hydroxymethyltransferase: glyA (BN1229_v1_3344).
Step 2: 5,10-Methylenetetrahydrofolate <=> 5,10-Methenyltetrahydrofolate. 5,10-Methylenetetrahydrofolate + NADP+ <=> 5,10-Methenyltetrahydrofolate + NADPH (R01220, EC 1.5.1.5). Catalysed by methylenetetrahydrofolate dehydrogenase (NADP+) / methenyltetrahydrofolate cyclohydrolase: folD (BN1229_v1_0739), folD (BN1229_v1_0823), folD (BN1229_v1_2353).
Step 3: 5,10-Methenyltetrahydrofolate <=> 10-Formyltetrahydrofolate. 5,10-Methenyltetrahydrofolate + H2O <=> 10-Formyltetrahydrofolate + H+ (R01655, EC 3.5.4.9). Catalysed by methylenetetrahydrofolate dehydrogenase (NADP+) / methenyltetrahydrofolate cyclohydrolase: folD; methenyltetrahydrofolate cyclohydrolase: fchA (BN1229_v1_0520).
Step 4: 10-Formyltetrahydrofolate <=> Tetrahydrofolate. Tetrahydrofolate + Formate + ATP <=> ADP + Orthophosphate + 10-Formyltetrahydrofolate (R00943, EC 6.3.4.3). Catalysed by formate--tetrahydrofolate ligase: fhs (BN1229_v1_0740), fhs (BN1229_v1_2354), fhs (BN1229_v1_3569).

Methionine degradation (module M00035, partly present)
Step 1: L-Methionine => S-Adenosyl-L-methionine. Orthophosphate + Diphosphate + S-Adenosyl-L-methionine <=> ATP + L-Methionine + H2O (R00177, EC 2.5.1.6). Catalysed by S-adenosylmethionine synthetase: metK (BN1229_v1_2228).
Step 2: S-Adenosyl-L-methionine => S-Adenosyl-L-homocysteine. Reaction R04858. No gene is listed for this step.
Step 3: S-Adenosyl-L-homocysteine => L-Homocysteine. S-Adenosyl-L-homocysteine + H2O <=> Adenosine + L-Homocysteine (R00192, EC 3.13.2.1). Catalysed by adenosylhomocysteinase: ahcY (BN1229_v1_1749).
Step 4: L-Serine + L-Homocysteine => L-Cystathionine. Reaction R01290. No gene is listed for this step.

Further reactions
Tetrahydrofolate <=> 5,10-Methylenetetrahydrofolate. [Protein]-S8-aminomethyldihydrolipoyllysine + Tetrahydrofolate <=> Dihydrolipoylprotein + 5,10-Methylenetetrahydrofolate + Ammonia (R04125, EC 2.1.2.10). Catalysed by glycine cleavage system T protein (aminomethyltransferase): gcvT (BN1229_v1_1019), BN1229_v1_1424, BN1229_v1_3562.
5,10-Methylenetetrahydrofolate <=> Dihydrofolate. dUMP + 5,10-Methylenetetrahydrofolate <=> Dihydrofolate + dTMP (R02101, EC 2.1.1.45). Catalysed by thymidylate synthase: thyA (BN1229_v1_4021).
Dihydrofolate <=> Tetrahydrofolate. Tetrahydrofolate + NAD+ <=> Dihydrofolate + NADH + H+ (R00936, EC 1.5.1.3). Catalysed by dihydrofolate reductase: BN1229_v1_4022.
Dihydrofolate <=> Tetrahydrofolate. Tetrahydrofolate + NADP+ <=> Dihydrofolate + NADPH + H+ (R00939, EC 1.5.1.3). Catalysed by dihydrofolate reductase: BN1229_v1_4022.
5,10-Methylenetetrahydrofolate => 5-Methyltetrahydrofolate. 5-Methyltetrahydrofolate + NAD+ <=> 5,10-Methylenetetrahydrofolate + NADH + H+ (R07168, EC 1.5.1.54). Catalysed by methylenetetrahydrofolate reductase (NADH): metF (BN1229_v1_0737), metF (BN1229_v1_2848).
5,10-Methenyltetrahydrofolate => Folinic acid. Folinic acid <=> 5,10-Methenyltetrahydrofolate + H2O (R02300, EC 2.1.2.10). Catalysed by glycine cleavage system T protein (aminomethyltransferase): gcvT, BN1229_v1_1424, BN1229_v1_3562.
Folinic acid => 5,10-Methenyltetrahydrofolate. ATP + Folinic acid + H+ <=> ADP + Orthophosphate + 5,10-Methenyltetrahydrofolate (R02301, EC 6.3.3.2). Catalysed by glutamate formiminotransferase / 5-formyltetrahydrofolate cyclo-ligase: BN1229_v1_0522; 5-formyltetrahydrofolate cyclo-ligase: BN1229_v1_0221, BN1229_v1_2110, BN1229_v1_2507.
5-Formiminotetrahydrofolate <=> Tetrahydrofolate. 5-Formiminotetrahydrofolate + L-Glutamate <=> Tetrahydrofolate + N-Formimino-L-glutamate (R02287, EC 2.1.2.5). Catalysed by glutamate formiminotransferase / 5-formyltetrahydrofolate cyclo-ligase: BN1229_v1_0522.
5,10-Methenyltetrahydrofolate => Tetrahydrofolate. 5'-Phosphoribosylglycinamide + 5,10-Methenyltetrahydrofolate + H2O <=> 5'-Phosphoribosyl-N-formylglycinamide + Tetrahydrofolate (R04326, EC 2.1.2.2). Catalysed by phosphoribosylglycinamide formyltransferase 1: purN (BN1229_v1_3931).
Folinic acid => Tetrahydrofolate. Folinic acid + L-Glutamate <=> Tetrahydrofolate + N-Formyl-L-glutamate (R03189, EC 2.1.2.5). Catalysed by glutamate formiminotransferase / 5-formyltetrahydrofolate cyclo-ligase: BN1229_v1_0522.
10-Formyltetrahydrofolate <=> Tetrahydrofolate. 10-Formyltetrahydrofolate + 5'-Phosphoribosylglycinamide <=> Tetrahydrofolate + 5'-Phosphoribosyl-N-formylglycinamide (R04325, EC 2.1.2.2). Catalysed by phosphoribosylglycinamide formyltransferase 1: purN.
10-Formyltetrahydrofolate <=> Tetrahydrofolate. 10-Formyltetrahydrofolate + 1-(5'-Phosphoribosyl)-5-amino-4-imidazolecarboxamide <=> Tetrahydrofolate + 1-(5'-Phosphoribosyl)-5-formamido-4-imidazolecarboxamide (R04560, EC 2.1.2.3). Catalysed by phosphoribosylaminoimidazolecarboxamide formyltransferase / IMP cyclohydrolase: purH (BN1229_v1_1190).
Folate => Tetrahydrofolate. Tetrahydrofolate + 2 NAD+ <=> Folate + 2 NADH + 2 H+ (R00937, EC 1.5.1.3). Catalysed by dihydrofolate reductase: BN1229_v1_4022.
Folate => Tetrahydrofolate. Tetrahydrofolate + 2 NADP+ <=> Folate + 2 NADPH + 2 H+ (R00940, EC 1.5.1.3). Catalysed by dihydrofolate reductase: BN1229_v1_4022.
Folate <=> Dihydrofolate. Dihydrofolate + NAD+ <=> Folate + NADH + H+ (R02235, EC 1.5.1.3). Catalysed by dihydrofolate reductase: BN1229_v1_4022.
Folate <=> Dihydrofolate. Dihydrofolate + NADP+ <=> Folate + NADPH + H+ (R02236, EC 1.5.1.3). Catalysed by dihydrofolate reductase: BN1229_v1_4022.

Other genes on the map
gcvP (BN1229_v1_1426): glycine decarboxylase, PLP-dependent, subunit (protein P) of glycine cleavage complex [K00281; EC 1.4.4.2]
lpd (BN1229_v1_1127): Dihydrolipoyl dehydrogenase 3 [K00382; EC 1.8.1.4]
pdhL (BN1229_v1_2185): Dihydrolipoamide dehydrogenase (E3) component ofpyruvate dehydrogenase [K00382; EC 1.8.1.4]
gcvH (BN1229_v1_1425): glycine cleavage complex lipoylprotein [K02437]

Modules complete in this genome
Tetrahydrofolate biosynthesis, GTP => THF (M00126)
C1-unit interconversion, prokaryotes (M00140)
Glycine cleavage system (M00621)
